Nucleotide metabolism - Bacillus thuringiensis serovar finitimus YBT-020
KEGG pathway btf01232
Organism: Bacillus thuringiensis serovar finitimus YBT-020 (Prokaryotes > Bacteria > Bacilli > Bacillus)
The steps and any description are KEGG's general ones. This genome's genes are matched to them by orthology.
Class: Pathway map

[Deoxyribonucleotide biosynthesis, ADP/GDP/CDP/UDP => dATP/dGTP/dCTP/dUTP (module M00053, complete in this genome)]
1) ADP => dADP. dADP + Thioredoxin disulfide + H2O <=> Thioredoxin + ADP (R02017, EC 1.17.4.1). Catalysed by ribonucleoside-diphosphate reductase alpha chain: YBT020_07410, YBT020_07415; ribonucleoside-diphosphate reductase beta chain: nrdF (YBT020_07420).
2) dADP <=> dATP. ATP + dADP <=> ADP + dATP (R01137, EC 2.7.4.6). Catalysed by nucleoside-diphosphate kinase: ndk (YBT020_08225).
3) New starting compound: GDP => dGDP. dGDP + Thioredoxin disulfide + H2O <=> GDP + Thioredoxin (R02019, EC 1.17.4.1). Catalysed by ribonucleoside-diphosphate reductase alpha chain: YBT020_07410, YBT020_07415; ribonucleoside-diphosphate reductase beta chain: nrdF.
4) dGDP <=> dGTP. ATP + dGDP <=> ADP + dGTP (R01857, EC 2.7.4.6). Catalysed by nucleoside-diphosphate kinase: ndk.
5) New starting compound: CDP => dCDP. dCDP + Thioredoxin disulfide + H2O <=> Thioredoxin + CDP (R02024, EC 1.17.4.1). Catalysed by ribonucleoside-diphosphate reductase alpha chain: YBT020_07410, YBT020_07415; ribonucleoside-diphosphate reductase beta chain: nrdF.
6) dCDP <=> dCTP. ATP + dCDP <=> ADP + dCTP (R02326, EC 2.7.4.6). Catalysed by nucleoside-diphosphate kinase: ndk.
7) New starting compound: UDP <=> dUDP. dUDP + Thioredoxin disulfide + H2O <=> Thioredoxin + UDP (R02018, EC 1.17.4.1). Catalysed by ribonucleoside-diphosphate reductase alpha chain: YBT020_07410, YBT020_07415; ribonucleoside-diphosphate reductase beta chain: nrdF.
8) dUDP <=> dUTP. ATP + dUDP <=> ADP + dUTP (R02331, EC 2.7.4.6). Catalysed by nucleoside-diphosphate kinase: ndk.

[Guanine ribonucleotide biosynthesis, IMP => GDP,GTP (module M00050, complete in this genome)]
1) IMP => Xanthosine 5'-phosphate. IMP + NAD+ + H2O <=> Xanthosine 5'-phosphate + NADH + H+ (R01130, EC 1.1.1.205). Catalysed by IMP dehydrogenase: YBT020_00045.
2) Xanthosine 5'-phosphate => GMP. ATP + Xanthosine 5'-phosphate + Ammonia <=> AMP + Diphosphate + GMP (R01230, EC 6.3.5.2). Catalysed by GMP synthase (glutamine-hydrolysing): guaA (YBT020_01395). Alternatively: ATP + Xanthosine 5'-phosphate + L-Glutamine + H2O <=> AMP + Diphosphate + GMP + L-Glutamate (R01231, EC 6.3.5.2). Catalysed by GMP synthase (glutamine-hydrolysing): guaA.
3) GMP <=> GDP. ATP + GMP <=> ADP + GDP (R00332, EC 2.7.4.8). Catalysed by guanylate kinase: gmk (YBT020_19005).
4) GDP <=> GTP. ATP + GDP <=> ADP + GTP (R00330, EC 2.7.4.6). Catalysed by nucleoside-diphosphate kinase: ndk.

[Pyrimidine ribonucleotide biosynthesis, UMP => UDP/UTP,CDP/CTP (module M00052, complete in this genome)]
1) UMP <=> UDP. ATP + UMP <=> ADP + UDP (R00158, EC 2.7.4.22). Catalysed by uridylate kinase: pyrH (YBT020_09405), pyrH (YBT020_18770).
2) UDP <=> UTP. ATP + UDP <=> ADP + UTP (R00156, EC 2.7.4.6). Catalysed by nucleoside-diphosphate kinase: ndk.
3) UTP => CTP. ATP + UTP + Ammonia <=> ADP + Orthophosphate + CTP (R00571, EC 6.3.4.2). Catalysed by CTP synthase: pyrG (YBT020_26630). Alternatively: ATP + UTP + L-Glutamine + H2O <=> ADP + Orthophosphate + CTP + L-Glutamate (R00573, EC 6.3.4.2). Catalysed by CTP synthase: pyrG.
4) CTP <=> CDP. ATP + CDP <=> ADP + CTP (R00570, EC 2.7.4.6). Catalysed by nucleoside-diphosphate kinase: ndk.

[Adenine ribonucleotide biosynthesis, IMP => ADP,ATP (module M00049, complete in this genome)]
1) IMP => N6-(1,2-Dicarboxyethyl)-AMP. GTP + IMP + L-Aspartate <=> GDP + Orthophosphate + N6-(1,2-Dicarboxyethyl)-AMP (R01135, EC 6.3.4.4). Catalysed by adenylosuccinate synthase: YBT020_27280.
2) N6-(1,2-Dicarboxyethyl)-AMP => AMP. N6-(1,2-Dicarboxyethyl)-AMP <=> Fumarate + AMP (R01083, EC 4.3.2.2). Catalysed by adenylosuccinate lyase: YBT020_01490.
3) AMP <=> ADP. ATP + AMP <=> 2 ADP (R00127, EC 2.7.4.3). Catalysed by adenylate kinase: adk (YBT020_00645).
4) ADP <=> ATP. ATP + NDP <=> ADP + Nucleoside triphosphate (R00331, EC 2.7.4.6). Catalysed by nucleoside-diphosphate kinase: ndk.

[Pyrimidine deoxyribonucleotide biosynthesis, UDP => dTTP (module M00938, partly present)]
1) UDP <=> dUDP. Reaction R02018 (YBT020_07410, YBT020_07415, nrdF), as in step 7 of module M00053.
2) dUDP <=> dUTP. Reaction R02331 (ndk), as in step 8 of module M00053.
3) dUTP => dUMP. Reaction R02100. No gene is listed for this step.
4) dUMP => dTMP. dUMP + 5,10-Methylenetetrahydrofolate <=> Dihydrofolate + dTMP (R02101, EC 2.1.1.45). Catalysed by thymidylate synthase: thyA (YBT020_11460).
5) dTMP => dTDP. ATP + dTMP <=> ADP + dTDP (R02094, EC 2.7.4.9). Catalysed by dTMP kinase: tmk (YBT020_00135).
6) dTDP <=> dTTP. ATP + dTDP <=> ADP + dTTP (R02093, EC 2.7.4.6). Catalysed by nucleoside-diphosphate kinase: ndk.

[Adenine ribonucleotide degradation, AMP => Urate (module M00958, partly present)]
1) AMP => IMP. Reaction R00181. No gene is listed for this step.
2) IMP => Inosine. IMP + H2O <=> Inosine + Orthophosphate (R01126, EC 3.1.3.5). Catalysed by 5'-nucleotidase: YBT020_20200.
3) From the substrate of step 1: AMP => Adenosine. AMP + H2O <=> Adenosine + Orthophosphate (R00183, EC 3.1.3.5). Catalysed by 5'-nucleotidase: YBT020_20200.
4) Adenosine => Inosine. Adenosine + H2O <=> Inosine + Ammonia (R01560, EC 3.5.4.4). Catalysed by purine-nucleoside/S-methyl-5'-thioadenosine phosphorylase / adenosine deaminase: YBT020_19160.
5) Inosine <=> Hypoxanthine. Inosine + Orthophosphate <=> Hypoxanthine + alpha-D-Ribose 1-phosphate (R01863, EC 2.4.2.1). Catalysed by purine-nucleoside phosphorylase: YBT020_20130; purine-nucleoside phosphorylase: deoD (YBT020_07965); purine-nucleoside/S-methyl-5'-thioadenosine phosphorylase / adenosine deaminase: YBT020_19160.
6) Hypoxanthine => Xanthine. Reaction R01768 or R01769. No gene is listed for this step.
7) Xanthine => Urate. Reaction R02103 or R02107. No gene is listed for this step.

[Guanine ribonucleotide degradation, GMP => Urate (module M00959, partly present)]
1) GMP => Guanosine. GMP + H2O <=> Guanosine + Orthophosphate (R01227, EC 3.1.3.5). Catalysed by 5'-nucleotidase: YBT020_20200.
2) Guanosine <=> Guanine. Guanosine + Orthophosphate <=> Guanine + alpha-D-Ribose 1-phosphate (R02147, EC 2.4.2.1). Catalysed by purine-nucleoside phosphorylase: YBT020_20130; purine-nucleoside phosphorylase: deoD; purine-nucleoside/S-methyl-5'-thioadenosine phosphorylase / adenosine deaminase: YBT020_19160.
3) Guanine => Xanthine. Reaction R01676. No gene is listed for this step.
4) Xanthine => Urate. Reaction R02103 or R02107. No gene is listed for this step.

[Further reactions]
Adenine <=> AMP. AMP + Diphosphate <=> Adenine + 5-Phospho-alpha-D-ribose 1-diphosphate (R00190, EC 2.4.2.7). Catalysed by adenine phosphoribosyltransferase: YBT020_21715.
Adenine => Hypoxanthine. Adenine + H2O <=> Hypoxanthine + Ammonia (R01244, EC 3.5.4.2). Catalysed by adenine deaminase: YBT020_15060.
Hypoxanthine => IMP. IMP + Diphosphate <=> Hypoxanthine + 5-Phospho-alpha-D-ribose 1-diphosphate (R01132, EC 2.4.2.8). Catalysed by hypoxanthine phosphoribosyltransferase: YBT020_00305, YBT020_23785.
GMP => IMP. IMP + Ammonia + NADP+ <=> GMP + NADPH + H+ (R01134, EC 1.7.1.7). Catalysed by GMP reductase: YBT020_27225.
Deoxyguanosine => dGMP. ATP + Deoxyguanosine <=> ADP + dGMP (R01967, EC 2.7.1.113). Catalysed by deoxyguanosine kinase: YBT020_00080.
dGMP => Deoxyguanosine. dGMP + H2O <=> Deoxyguanosine + Orthophosphate (R01968, EC 3.1.3.5). Catalysed by 5'-nucleotidase: YBT020_20200.
Deoxyguanosine <=> Guanine. Deoxyguanosine + Orthophosphate <=> Guanine + 2-Deoxy-D-ribose 1-phosphate (R01969, EC 2.4.2.1). Catalysed by purine-nucleoside phosphorylase: YBT020_20130; purine-nucleoside phosphorylase: deoD.
Guanine => GMP. GMP + Diphosphate <=> Guanine + 5-Phospho-alpha-D-ribose 1-diphosphate (R01229, EC 2.4.2.22, 2.4.2.8). Catalysed by hypoxanthine phosphoribosyltransferase: YBT020_00305, YBT020_23785; xanthine phosphoribosyltransferase: YBT020_08490.
dGMP <=> dGDP. ATP + dGMP <=> ADP + dGDP (R02090, EC 2.7.4.8). Catalysed by guanylate kinase: gmk.
Uracil => UMP. UMP + Diphosphate <=> Uracil + 5-Phospho-alpha-D-ribose 1-diphosphate (R00966, EC 2.4.2.9). Catalysed by uracil phosphoribosyltransferase: upp (YBT020_26500); pyrimidine operon attenuation protein / uracil phosphoribosyltransferase: YBT020_19110.
UMP => Uridine. UMP + H2O <=> Uridine + Orthophosphate (R00963, EC 3.1.3.5). Catalysed by 5'-nucleotidase: YBT020_20200.
Uridine => UMP. ATP + Uridine <=> ADP + UMP (R00964, EC 2.7.1.48). Catalysed by uridine kinase: YBT020_14965, YBT020_21580.
Uridine => UMP. GTP + Uridine <=> GDP + UMP (R00968, EC 2.7.1.48). Catalysed by uridine kinase: YBT020_14965, YBT020_21580.
Uridine <=> Uracil. Uridine + Orthophosphate <=> Uracil + alpha-D-Ribose 1-phosphate (R01876, EC 2.4.2.2). Catalysed by pyrimidine-nucleoside phosphorylase: YBT020_09865, YBT020_20125.
CMP => Cytidine. CMP + H2O <=> Cytidine + Orthophosphate (R00511, EC 3.1.3.5). Catalysed by 5'-nucleotidase: YBT020_20200.
Cytidine => CMP. ATP + Cytidine <=> ADP + CMP (R00513, EC 2.7.1.48). Catalysed by uridine kinase: YBT020_14965, YBT020_21580.
CMP <=> CDP. ATP + CMP <=> ADP + CDP (R00512, EC 2.7.4.25). Catalysed by CMP/dCMP kinase: cmk (YBT020_08135).
Cytidine => CMP. GTP + Cytidine <=> GDP + CMP (R00517, EC 2.7.1.48). Catalysed by uridine kinase: YBT020_14965, YBT020_21580.
Cytidine => Uridine. Cytidine + H2O <=> Uridine + Ammonia (R01878, EC 3.5.4.5). Catalysed by cytidine deaminase: YBT020_09870, YBT020_17830, YBT020_21185.
Cytidine <=> Cytosine. Cytidine + Orthophosphate <=> Cytosine + alpha-D-Ribose 1-phosphate (R02296, EC 2.4.2.2). Catalysed by pyrimidine-nucleoside phosphorylase: YBT020_09865, YBT020_20125.
dCMP => dUMP. dCMP + H2O <=> dUMP + Ammonia (R01663, EC 3.5.4.12). Catalysed by dCMP deaminase: YBT020_21310.
dUMP => dUDP. ATP + dUMP <=> ADP + dUDP (R02098, EC 2.7.4.9). Catalysed by dTMP kinase: tmk.
dUMP => Deoxyuridine. dUMP + H2O <=> Deoxyuridine + Orthophosphate (R02102, EC 3.1.3.5). Catalysed by 5'-nucleotidase: YBT020_20200.
Deoxyuridine => dUMP. ATP + Deoxyuridine <=> ADP + dUMP (R02099, EC 2.7.1.21). Catalysed by thymidine kinase: YBT020_26585.
dCMP => Deoxycytidine. dCMP + H2O <=> Deoxycytidine + Orthophosphate (R01664, EC 3.1.3.5). Catalysed by 5'-nucleotidase: YBT020_20200.
Deoxycytidine => dCMP. ATP + Deoxycytidine <=> ADP + dCMP (R01666, EC 2.7.1.74). Catalysed by deoxyadenosine/deoxycytidine kinase: YBT020_00075.
dCMP <=> dCDP. ATP + dCMP <=> ADP + dCDP (R01665, EC 2.7.4.25). Catalysed by CMP/dCMP kinase: cmk.
Deoxycytidine => Deoxyuridine. Deoxycytidine + H2O <=> Deoxyuridine + Ammonia (R02485, EC 3.5.4.5). Catalysed by cytidine deaminase: YBT020_09870, YBT020_17830, YBT020_21185.
dTMP => Thymidine. dTMP + H2O <=> Thymidine + Orthophosphate (R01569, EC 3.1.3.5). Catalysed by 5'-nucleotidase: YBT020_20200.
Thymidine => dTMP. ATP + Thymidine <=> ADP + dTMP (R01567, EC 2.7.1.21). Catalysed by thymidine kinase: YBT020_26585.
Thymidine <=> Thymine. Thymidine + Orthophosphate <=> Thymine + 2-Deoxy-D-ribose 1-phosphate (R01570, EC 2.4.2.2). Catalysed by pyrimidine-nucleoside phosphorylase: YBT020_09865, YBT020_20125.
dTTP => dTMP. dTTP + H2O <=> dTMP + Diphosphate (R11323, EC 3.6.1.-). Catalysed by nucleoside triphosphate pyrophosphatase: YBT020_21950.
Inosine => Hypoxanthine. Inosine + H2O <=> Hypoxanthine + D-Ribose (R01770, EC 3.2.2.1). Catalysed by purine nucleosidase: YBT020_14445, YBT020_17390, YBT020_25350.
Adenosine => Adenine. Adenosine + H2O <=> Adenine + D-Ribose (R01245, EC 3.2.2.1). Catalysed by purine nucleosidase: YBT020_14445, YBT020_17390, YBT020_25350.
Adenosine <=> Adenine. Adenosine + Orthophosphate <=> Adenine + alpha-D-Ribose 1-phosphate (R01561, EC 2.4.2.1). Catalysed by purine-nucleoside phosphorylase: YBT020_20130; purine-nucleoside phosphorylase: deoD; purine-nucleoside/S-methyl-5'-thioadenosine phosphorylase / adenosine deaminase: YBT020_19160.
Xanthine => Xanthosine 5'-phosphate. Xanthosine 5'-phosphate + Diphosphate <=> Xanthine + 5-Phospho-alpha-D-ribose 1-diphosphate (R02142, EC 2.4.2.22, 2.4.2.8). Catalysed by hypoxanthine phosphoribosyltransferase: YBT020_00305, YBT020_23785; xanthine phosphoribosyltransferase: YBT020_08490.
Xanthosine 5'-phosphate => Xanthosine. Xanthosine 5'-phosphate + H2O <=> Xanthosine + Orthophosphate (R02719, EC 3.1.3.5). Catalysed by 5'-nucleotidase: YBT020_20200.
Xanthosine => Xanthine. Xanthosine + H2O <=> Xanthine + D-Ribose (R02143, EC 3.2.2.1). Catalysed by purine nucleosidase: YBT020_14445, YBT020_17390, YBT020_25350.
Xanthosine <=> Xanthine. Xanthosine + Orthophosphate <=> Xanthine + alpha-D-Ribose 1-phosphate (R02297, EC 2.4.2.1). Catalysed by purine-nucleoside phosphorylase: YBT020_20130; purine-nucleoside phosphorylase: deoD.
ATP => dATP. ATP + Formate <=> dATP + CO2 + H2O (R11634, EC 1.1.98.6). Catalysed by ribonucleoside-triphosphate reductase (formate): YBT020_17650.
GTP => dGTP. GTP + Formate <=> dGTP + CO2 + H2O (R11633, EC 1.1.98.6). Catalysed by ribonucleoside-triphosphate reductase (formate): YBT020_17650.
UTP => UMP. UTP + H2O <=> UMP + Diphosphate (R00662, EC 3.6.1.-). Catalysed by nucleoside triphosphate pyrophosphatase: YBT020_21950.
UTP => dUTP. UTP + Formate <=> dUTP + CO2 + H2O (R11635, EC 1.1.98.6). Catalysed by ribonucleoside-triphosphate reductase (formate): YBT020_17650.
CTP => CMP. CTP + H2O <=> CMP + Diphosphate (R00515, EC 3.6.1.-). Catalysed by nucleoside triphosphate pyrophosphatase: YBT020_21950.
CTP => dCTP. CTP + Formate <=> dCTP + CO2 + H2O (R11636, EC 1.1.98.6). Catalysed by ribonucleoside-triphosphate reductase (formate): YBT020_17650.
Guanosine => Guanine. Guanosine + H2O <=> Guanine + D-Ribose (R01677, EC 3.2.2.1). Catalysed by purine nucleosidase: YBT020_14445, YBT020_17390, YBT020_25350.
XTP => Xanthosine 5'-phosphate. XTP + H2O <=> Xanthosine 5'-phosphate + Diphosphate (R02720, EC 3.6.1.66). Catalysed by XTP/dITP diphosphohydrolase: YBT020_22075.
dIDP <=> dITP. ATP + dIDP <=> ADP + dITP (R03530, EC 2.7.4.6). Catalysed by nucleoside-diphosphate kinase: ndk.
dITP => 2'-Deoxyinosine 5'-phosphate. dITP + H2O <=> 2'-Deoxyinosine 5'-phosphate + Diphosphate (R03531, EC 3.6.1.66). Catalysed by XTP/dITP diphosphohydrolase: YBT020_22075.
2'-Deoxyinosine 5'-phosphate => Deoxyinosine. 2'-Deoxyinosine 5'-phosphate + H2O <=> Deoxyinosine + Orthophosphate (R12958, EC 3.1.3.5). Catalysed by 5'-nucleotidase: YBT020_20200.
Deoxyinosine <=> Hypoxanthine. Deoxyinosine + Orthophosphate <=> Hypoxanthine + 2-Deoxy-D-ribose 1-phosphate (R02748, EC 2.4.2.1). Catalysed by purine-nucleoside phosphorylase: YBT020_20130; purine-nucleoside phosphorylase: deoD.
XTP => XDP. XTP + H2O <=> XDP + Orthophosphate (R12589, EC 3.6.1.73). Catalysed by inosine/xanthosine triphosphatase: YBT020_23105.
ITP => IDP. ITP + H2O <=> IDP + Orthophosphate (R00719, EC 3.6.1.73). Catalysed by inosine/xanthosine triphosphatase: YBT020_23105.
IDP <=> ITP. ATP + IDP <=> ADP + ITP (R00722, EC 2.7.4.6). Catalysed by nucleoside-diphosphate kinase: ndk.
dAMP <=> dADP. ATP + dAMP <=> ADP + dADP (R01547, EC 2.7.4.3). Catalysed by adenylate kinase: adk.
dAMP => Deoxyadenosine. dAMP + H2O <=> Deoxyadenosine + Orthophosphate (R02088, EC 3.1.3.5). Catalysed by 5'-nucleotidase: YBT020_20200.
Deoxyadenosine => dAMP. ATP + Deoxyadenosine <=> ADP + dAMP (R02089, EC 2.7.1.76). Catalysed by deoxyadenosine/deoxycytidine kinase: YBT020_00075.
Deoxyadenosine <=> Adenine. Deoxyadenosine + Orthophosphate <=> Adenine + 2-Deoxy-D-ribose 1-phosphate (R02557, EC 2.4.2.1). Catalysed by purine-nucleoside phosphorylase: YBT020_20130; purine-nucleoside phosphorylase: deoD.

[Modules complete in this genome]
Adenine ribonucleotide biosynthesis, IMP => ADP,ATP (M00049)
Guanine ribonucleotide biosynthesis, IMP => GDP,GTP (M00050)
Pyrimidine ribonucleotide biosynthesis, UMP => UDP/UTP,CDP/CTP (M00052)
Deoxyribonucleotide biosynthesis, ADP/GDP/CDP/UDP => dATP/dGTP/dCTP/dUTP (M00053)
